1401064.3 (emmamglass/ProbioticsAndWomensHealth): Butanoate metabolism
Organism: Corynebacterium tuscaniense DNF00037
5 reactions and 3 genes.
The model file names no subsystems; reactions are grouped by the subsystem or pathway that their identifiers have in BiGG, VMH, KEGG or MetaCyc, so a group may be only a fragment of its pathway.
The model names genes by KEGG entries, such as cgv:CGLAU_02765. These are probably homologs, not this organism's own genes.

1. (S,S)-Butane-2,3-diol:NAD+ oxidoreductase, EC 1.1.1.76
   (S,S)-2,3-Butanediol + NAD <-> NADH + H+ + ACTN  (cytosol)
   Genes: cgv:CGLAU_02765 or sphb:EP837_03326

2. Acetoin:NAD+ oxidoreductase, EC 1.1.1.-, 1.1.1.304, 1.1.1.5
   ACTN + NAD <-> DTYL + NADH + H+  (cytosol)
   Genes: cgv:CGLAU_02765 or sphb:EP837_03326

3. (R)-Acetoin:NAD+ oxidoreductase, EC 1.1.1.303
   (-)-acetoin + NAD <-> NADH + H+ + DTYL  (cytosol)
   Genes: cgv:CGLAU_02765

4. (R,R)-Butane-2,3-diol:NAD+ oxidoreductase, EC 1.1.1.4
   BDOH + NAD <-> NADH + H+ + ACTN  (cytosol)
   Genes: cgv:CGLAU_02765

5. (S)-2-Hydroxy-2-Methyl-3-Oxobutanoate Carboxy-Lyase, EC 4.1.1.5
   H+ + (2S)-2-hydroxy-2-methyl-3-oxobutanoate -> CO2 + (-)-acetoin  (cytosol)
   Genes: car:cauri_0574